# Cardiolipin Biosynthesis CL(18:1(9Z)/18:1(9Z)/18:1(9Z)/20:3(5Z,8Z,11Z)) (SMP0084751, PW085769)

Organism: Caenorhabditis elegans
Category: Metabolite Pathway / Metabolic

## Reactions and transport
1. NADH + Dihydroxyacetone phosphate + Hydrogen Ion => NAD + Glycerol 3-phosphate; catalysed by Glycerol-3-phosphate dehydrogenase [NAD(+)], cytoplasmic (gpdh-2)
2. Oleoyl-CoA + Glycerol 3-phosphate => Coenzyme A + LPA(18:1(9Z)/0:0); catalysed by Probable glycerol-3-phosphate acyltransferase, mitochondrial (acl-6)
3. LPA(18:1(9Z)/0:0) + Oleoyl-CoA => Coenzyme A + PA(18:1(9Z)/18:1(9Z)); catalysed by Putative 1-acyl-sn-glycerol-3-phosphate acyltransferase acl-1 (acl-1)
4. Transport: PA(18:1(9Z)/18:1(9Z)) [Mitochondrial Outer Membrane] => PA(18:1(9Z)/18:1(9Z)) [Mitochondrial Inner Membrane]
5. Cytidine triphosphate + PA(18:1(9Z)/18:1(9Z)) => CDP-DG(18:1(9Z)/18:1(9Z)) + Pyrophosphate; catalysed by Phosphatidate cytidylyltransferase (cdgs-1); EC 2.7.7.41
6. CDP-DG(18:1(9Z)/18:1(9Z)) + Glycerol 3-phosphate => Cytidine monophosphate + PGP(18:1(9Z)/18:1(9Z)); catalysed by CDP-diacylglycerol--glycerol-3-phosphate 3-phosphatidyltransferase (pgs-1); EC 2.7.8.5
7. Water + PGP(18:1(9Z)/18:1(9Z)) => PG(18:1(9Z)/18:1(9Z)) + Phosphate; catalysed by Uncharacterized protein (F13D11.3)
8. PG(18:1(9Z)/18:1(9Z)) + CDP-DG(18:1(9Z)/20:3(5Z,8Z,11Z)) => Cytidine monophosphate + CL(18:1(9Z)/18:1(9Z)/18:1(9Z)/20:3(5Z,8Z,11Z)); catalysed by Probable cardiolipin synthase (CMP-forming) (crls-1)

## Linked pathways
Glycolysis via Dihydroxyacetone phosphate

## Proteins
Probable glycerol-3-phosphate dehydrogenase 2 (gpdh-2, P34517); Probable cardiolipin synthase (CMP-forming) (crls-1, O01916); Uncharacterized protein (F13D11.3, Q19388); CDP-diacylglycerol--glycerol-3-phosphate 3-phosphatidyltransferase (pgs-1, Q9BL79); Phosphatidate cytidylyltransferase (cdgs-1, P53439); Putative 1-acyl-sn-glycerol-3-phosphate acyltransferase acl-1 (acl-1, Q93841); Probable glycerol-3-phosphate acyltransferase, mitochondrial (acl-6, Q22949)

## Metabolites
CDP-DG(18:1(9Z)/18:1(9Z)); CDP-DG(18:1(9Z)/20:3(5Z,8Z,11Z)); CL(18:1(9Z)/18:1(9Z)/18:1(9Z)/20:3(5Z,8Z,11Z)); Coenzyme A; Cytidine monophosphate; Cytidine triphosphate; Dihydroxyacetone phosphate; Glycerol 3-phosphate; Hydrogen Ion; LPA(18:1(9Z)/0:0); NAD; NADH; Oleoyl-CoA; PA(18:1(9Z)/18:1(9Z)); PG(18:1(9Z)/18:1(9Z)); PGP(18:1(9Z)/18:1(9Z)); Phosphate; Pyrophosphate; Water

## Description
Cardiolipin (CL) is an important component of the inner mitochondrial membrane where it constitutes about 20% of the total lipid composition. It is essential for the optimal function of numerous enzymes that are involved in mitochondrial energy metabolism (Wikipedia). Cardiolipin biosynthesis occurs mainly in the mitochondria, but there also exists an alternative synthesis route for CDP-diacylglycerol that takes place in the endoplasmic reticulum. This second route may supplement this pathway. All membrane-localized enzymes are coloured dark green in the image. First, dihydroxyacetone phosphate (or glycerone phosphate) from glycolysis is used by the cytosolic enzyme glycerol-3-phosphate dehydrogenase [NAD(+)] to synthesize sn-glycerol 3-phosphate. Second, the mitochondrial outer membrane enzyme glycerol-3-phosphate acyltransferase esterifies an acyl-group to the sn-1 position of sn-glycerol 3-phosphate to form 1-acyl-sn-glycerol 3-phosphate (lysophosphatidic acid or LPA). Third, the enzyme 1-acyl-sn-glycerol-3-phosphate acyltransferase converts LPA into phosphatidic acid (PA or 1,2-diacyl-sn-glycerol 3-phosphate) by esterifying an acyl-group to the sn-2 position of the glycerol backbone. PA is then transferred to the inner mitochondrial membrane to continue cardiolipin synthesis. Fourth, magnesium-dependent phosphatidate cytidylyltransferase catalyzes the conversion of PA into CDP-diacylglycerol. Fifth, CDP-diacylglycerol--glycerol-3-phosphate 3-phosphatidyltransferase synthesizes phosphatidylglycerophosphate (PGP). Sixth, phosphatidylglycerophosphatase and protein-tyrosine phosphatase dephosphorylates PGP to form phosphatidylglycerol (PG). Last, cardiolipin synthase catalyzes the synthesis of cardiolipin by transferring a phosphatidyl group from a second CDP-diacylglycerol to PG.

## References
PMID 22409430, PMID 28978773, PMID 26121959, PMID 7906398, PMID 9851916, PMID 24449268